ecModel_batch (SysBioChalmers/EnzymeConstrained_humanModels): Transport reactions (part 11 of 15)
Organism: Homo sapiens
3362 reactions and 349 genes.

- inosine [extracellular] => inosine [cytosol]. (reversible), encoded by SLC29A1 or SLC29A2.
- inosine [cytosol] => inosine [extracellular]. HMR_5042, encoded by SLC29A1 or SLC29A2.
- thymidine [cytosol] => thymidine [extracellular]. HMR_5034, encoded by SLC29A1 or SLC29A2.
- thymidine [extracellular] => thymidine [cytosol]. (reversible), encoded by SLC29A1 or SLC29A2.
- thymidine [cytosol] => thymidine [mitochondria]. HMR_5033, encoded by SLC29A1.
- thymidine [mitochondria] => thymidine [cytosol]. (reversible), encoded by SLC29A1.
- thymidine [cytosol] => thymidine [lysosome]. HMR_7726, encoded by SLC29A3.
- thymidine [lysosome] => thymidine [cytosol]. (reversible), encoded by SLC29A3.
- uridine [cytosol] => uridine [extracellular]. HMR_5035, encoded by SLC29A1 or SLC29A2.
- uridine [extracellular] => uridine [cytosol]. (reversible), encoded by SLC29A1 or SLC29A2.
- uridine [cytosol] => uridine [mitochondria]. HMR_7719, encoded by SLC29A1.
- uridine [mitochondria] => uridine [cytosol]. (reversible), encoded by SLC29A1.
- uridine [cytosol] => uridine [lysosome]. HMR_7718, encoded by SLC29A3.
- uridine [lysosome] => uridine [cytosol]. (reversible), encoded by SLC29A3.
- apoA1 [cytosol] => apoA1 [extracellular]. HMR_5206, no gene assigned.
- apoA1 [extracellular] => apoA1 [lysosome]. HMR_5204, no gene assigned.
- apoA1 [extracellular] => apoA1 [cytosol]. (reversible), no gene assigned.
- methanol [cytosol] => methanol [extracellular]. HMR_5296, no gene assigned.
- methanol [extracellular] => methanol [cytosol]. (reversible), no gene assigned.
- methanol [cytosol] => methanol [lysosome]. HMR_8753, no gene assigned.
- methanol [lysosome] => methanol [cytosol]. (reversible), no gene assigned.
- ATP [cytosol] + H2O [cytosol] + S-glutathionyl-2-4-dinitrobenzene [cytosol] => ADP [cytosol] + Pi [cytosol] + S-glutathionyl-2-4-dinitrobenzene [extracellular]. HMR_5444, encoded by ABCC5.
- Fe2+ [extracellular] + H+ [extracellular] => Fe2+ [cytosol] + H+ [cytosol]. HMR_5987, encoded by SLC11A2 or SLC40A1.
- Fe2+ [cytosol] => Fe2+ [extracellular]. HMR_9197, encoded by SLC40A1.
- Fe2+ [cytosol] => Fe2+ [mitochondria]. HMR_5420, encoded by SLC25A37 or SLC25A28.
- H+ [extracellular] + zinc [extracellular] => H+ [cytosol] + zinc [cytosol]. HMR_5989, encoded by SLC7A6 or SLC39A14 or SLC11A2 or SLC39A8 or SLC39A6 or SLC39A3 or SLC39A1 or SLC39A4 or SLC39A10.
- zinc [cytosol] => zinc [extracellular]. HMR_6370, encoded by SLC30A1.
- H+ [extracellular] + thiamin [extracellular] => H+ [cytosol] + thiamin [cytosol]. HMR_6059, encoded by SLC19A2.
- H+ [extracellular] + thiamin [cytosol] => H+ [cytosol] + thiamin [extracellular]. Thiamine Transport in via Proton Antiport (reversible), encoded by SLC19A2.
- H+ [cytosol] + thiamin [extracellular] => H+ [extracellular] + thiamin [cytosol]. Thiamine Transport in via Proton Antiport, encoded by SLC19A2.
- noradrenaline [cytosol] => noradrenaline [extracellular]. HMR_6241, encoded by SLC22A3 or SLC29A4 or SLC22A1.
- noradrenaline [extracellular] => noradrenaline [cytosol]. (reversible), encoded by SLC22A3 or SLC29A4 or SLC22A1.
- 2 ATP [cytosol] + 2 H2O [cytosol] + 3 noradrenaline [cytosol] => 2 ADP [cytosol] + 3 noradrenaline [extracellular] + 2 Pi [cytosol]. HMR_7637, encoded by SLC18A2.
- ATP [cytosol] + H2O [cytosol] + noradrenaline [cytosol] => ADP [cytosol] + H+ [cytosol] + noradrenaline [extracellular] + Pi [cytosol]. Secretion of Noradrenaline  via Secretory Vesicle (ATP Driven) (EC 2.7.7.18), encoded by SLC18A2.
- reverse triiodthyronine [cytosol] => reverse triiodthyronine [extracellular]. HMR_6257, encoded by SLCO4A1.
- reverse triiodthyronine [extracellular] => reverse triiodthyronine [cytosol]. (reversible), encoded by SLCO4A1.
- prostaglandin E1 [extracellular] => prostaglandin E1 [cytosol]. HMR_6268, encoded by SLCO3A1.
- ATP [cytosol] + H2O [cytosol] + prostaglandin E1 [cytosol] => ADP [cytosol] + Pi [cytosol] + prostaglandin E1 [extracellular]. HMR_8934, encoded by ABCC4.
- ATP [cytosol] + H2O [cytosol] + prostaglandin E1 [cytosol] => ADP [cytosol] + H+ [cytosol] + Pi [cytosol] + prostaglandin E1 [extracellular]. Prostaglandine E1 Transport (ATP-Dependent) (EC 2.8.2.2), encoded by ABCC4.
- deoxyguanosine [cytosol] => deoxyguanosine [extracellular]. HMR_6366, encoded by SLC29A1 or SLC29A2.
- deoxyguanosine [extracellular] => deoxyguanosine [cytosol]. (reversible), encoded by SLC29A1 or SLC29A2.
- deoxyguanosine [cytosol] => deoxyguanosine [mitochondria]. HMR_4997, encoded by SLC29A1 or SLC29A2.
- deoxyadenosine [cytosol] => deoxyadenosine [extracellular]. HMR_6367, encoded by SLC29A1 or SLC29A2.
- deoxyadenosine [extracellular] => deoxyadenosine [cytosol]. (reversible), encoded by SLC29A1 or SLC29A2.
- deoxycytidine [cytosol] => deoxycytidine [extracellular]. HMR_6368, encoded by SLC29A1 or SLC29A2.
- deoxycytidine [extracellular] => deoxycytidine [cytosol]. (reversible), encoded by SLC29A1 or SLC29A2.
- deoxycytidine [cytosol] => deoxycytidine [mitochondria]. HMR_8475, encoded by SLC29A1 or SLC29A2.
- deoxycytidine [mitochondria] => deoxycytidine [cytosol]. (reversible), encoded by SLC29A1 or SLC29A2.
- deoxycytidine [cytosol] => deoxycytidine [nucleus]. HMR 8476, encoded by SLC29A1 or SLC29A2.
- deoxycytidine [nucleus] => deoxycytidine [cytosol]. (reversible), encoded by SLC29A1 or SLC29A2.
- alpha-tocotrienol [cytosol] => alpha-tocotrienol [extracellular]. HMR_6424, no gene assigned.
- alpha-tocotrienol [extracellular] => alpha-tocotrienol [cytosol]. (reversible), no gene assigned.
- alpha-tocotrienol [cytosol] => alpha-tocotrienol [endoplasmic reticulum]. HMR_6425, no gene assigned.
- alpha-tocotrienol [endoplasmic reticulum] => alpha-tocotrienol [cytosol]. (reversible), no gene assigned.
- gamma-tocopherol [cytosol] => gamma-tocopherol [extracellular]. HMR_6462, no gene assigned.
- gamma-tocopherol [extracellular] => gamma-tocopherol [cytosol]. (reversible), no gene assigned.
- gamma-tocopherol [cytosol] => gamma-tocopherol [endoplasmic reticulum]. HMR_6463, no gene assigned.
- gamma-tocopherol [endoplasmic reticulum] => gamma-tocopherol [cytosol]. (reversible), no gene assigned.
- alpha-tocopherol [cytosol] => alpha-tocopherol [extracellular]. HMR_6474, encoded by NPC1L1 and SCARB1.
- alpha-tocopherol [extracellular] => alpha-tocopherol [cytosol]. (reversible), encoded by NPC1L1 and SCARB1.
- alpha-tocopherol [cytosol] => alpha-tocopherol [endoplasmic reticulum]. HMR_6475, no gene assigned.
- alpha-tocopherol [endoplasmic reticulum] => alpha-tocopherol [cytosol]. (reversible), no gene assigned.
- alpha-tocopherol [cytosol] + ATP [cytosol] + H2O [cytosol] => ADP [cytosol] + alpha-tocopherol [extracellular] + H+ [cytosol] + Pi [cytosol]. Efflux of Alpha-Tocopherol into the Lyphatics in Chylomicrons, encoded by ABCA1.
- hydrogen-cyanide [cytosol] => hydrogen-cyanide [extracellular]. HMR_6516, no gene assigned.
- hydrogen-cyanide [extracellular] => hydrogen-cyanide [cytosol]. (reversible), no gene assigned.
- dopamine [cytosol] => dopamine [extracellular]. HMR_6732, encoded by SLC22A3 or SLC29A4 or SLC22A1.
- dopamine [extracellular] + H+ [extracellular] => dopamine [cytosol] + H+ [cytosol]. Dopa Transport by Ent4, encoded by SLC29A4.
- 2 ATP [cytosol] + 3 dopamine [cytosol] + 2 H2O [cytosol] => 2 ADP [cytosol] + 3 dopamine [extracellular] + 2 Pi [cytosol]. HMR_7636, encoded by SLC18A2.
- dopamine [extracellular] => dopamine [cytosol]. (reversible), encoded by SLC22A3 or SLC29A4 or SLC22A1.
- ATP [cytosol] + dopamine [cytosol] + H2O [cytosol] => ADP [cytosol] + dopamine [extracellular] + H+ [cytosol] + Pi [cytosol]. Secretion of Dopamine via Secretory Vesicle (ATP Driven) (EC 2.1.1.6), encoded by SLC18A2.
- dopamine [cytosol] + H+ [cytosol] => dopamine [extracellular] + H+ [extracellular]. Dopa Transport by Ent4 (reversible), encoded by SLC29A4.
- Ca2+ [cytosol] + 3 Na+ [extracellular] => Ca2+ [extracellular] + 3 Na+ [cytosol]. HMR_7630, encoded by SLC8A1.
- Ca2+ [extracellular] + 4 Na+ [cytosol] + NH4+ [extracellular] => Ca2+ [cytosol] + 4 Na+ [extracellular] + NH4+ [cytosol]. Na+/Ca2+-NH4+ Antiport, encoded by SLC24A1.
- Ca2+ [cytosol] + K+ [cytosol] + 4 Na+ [extracellular] => Ca2+ [extracellular] + K+ [extracellular] + 4 Na+ [cytosol]. HMR_7631, encoded by SLC24A1.
- Ca2+ [cytosol] + 4 Na+ [extracellular] + NH3 [cytosol] => Ca2+ [extracellular] + 4 Na+ [cytosol] + NH3 [extracellular]. HMR_7632, encoded by SLC24A1.
- Ca2+ [cytosol] + 4 Na+ [extracellular] + NH4+ [cytosol] => Ca2+ [extracellular] + 4 Na+ [cytosol] + NH4+ [extracellular]. Na+/Ca2+-NH4+ Antiport (reversible), encoded by SLC24A1.
- ATP + 2 Ca2+ + H2O => pmet_HMR_7629 in the cytosol. (arm), encoded by ATP2C1 or ATP2B4 or ATP2B1 or ATP2A2.
- pmet_HMR_7629 [cytosol] + 2.1368e-06 prot_P98194 [extracellular] => ADP [cytosol] + 2 Ca2+ [extracellular] + Pi [cytosol]. (No1), encoded by ATP2C1.
- pmet_HMR_7629 [cytosol] + 2.1368e-06 prot_P23634 [extracellular] => ADP [cytosol] + 2 Ca2+ [extracellular] + Pi [cytosol]. (No2), encoded by ATP2B4.
- pmet_HMR_7629 [cytosol] + 2.1368e-06 prot_P20020 [extracellular] => ADP [cytosol] + 2 Ca2+ [extracellular] + Pi [cytosol]. (No3), encoded by ATP2B1.
- pmet_HMR_7629 [cytosol] + 2.1368e-06 prot_P16615 [extracellular] => ADP [cytosol] + 2 Ca2+ [extracellular] + Pi [cytosol]. (No4), encoded by ATP2A2.
- ATP + Ca2+ + H2O => pmet_CAATPS in the cytosol. Ca ATPase (arm), encoded by ATP2B4 or ATP2B1.
- 1.8643e-06 prot_P23634 [extracellular] + pmet_CAATPS [cytosol] => ADP [cytosol] + Ca2+ [extracellular] + H+ [extracellular] + Pi [cytosol]. Ca ATPase (No1), encoded by ATP2B4.
- 1.8643e-06 prot_P20020 [extracellular] + pmet_CAATPS [cytosol] => ADP [cytosol] + Ca2+ [extracellular] + H+ [extracellular] + Pi [cytosol]. Ca ATPase (No2), encoded by ATP2B1.
- 3 adrenaline [cytosol] + 2 ATP [cytosol] + 2 H2O [cytosol] => 2 ADP [cytosol] + 3 adrenaline [extracellular] + 2 Pi [cytosol]. HMR_7635, encoded by SLC18A2.
- adrenaline [extracellular] => adrenaline [cytosol]. (reversible), encoded by SLC29A4 or SLC22A1.
- adrenaline [cytosol] => adrenaline [extracellular]. HMR_9192, encoded by SLC29A4 or SLC22A1.
- adrenaline [cytosol] + ATP [cytosol] + H2O [cytosol] => ADP [cytosol] + adrenaline [extracellular] + H+ [cytosol] + Pi [cytosol]. Adrenaline Secretion via Secretory Vesicle (ATP Driven), encoded by SLC18A2.
- D-aspartate [extracellular] + H+ [extracellular] + K+ [cytosol] + 3 Na+ [extracellular] => D-aspartate [cytosol] + H+ [cytosol] + K+ [extracellular] + 3 Na+ [cytosol]. HMR_7639, encoded by SLC1A3 or SLC1A1.
- D-aspartate [cytosol] => D-aspartate [extracellular]. D-Aspartate Transport, Extracellular, no gene assigned.
- D-aspartate [extracellular] => D-aspartate [cytosol]. D-Aspartate Transport, Extracellular (reversible), no gene assigned.
- PNP [cytosol] => PNP [extracellular]. HMR_7690, no gene assigned.
- PNP [extracellular] => PNP [cytosol]. (reversible), no gene assigned.
- ATP [cytosol] + cAMP [cytosol] + H2O [cytosol] => ADP [cytosol] + cAMP [extracellular] + Pi [cytosol]. HMR_7691, encoded by ABCC5 or ABCC4.
- ATP [cytosol] + cGMP [cytosol] + H2O [cytosol] => ADP [cytosol] + cGMP [extracellular] + Pi [cytosol]. HMR_7692, encoded by ABCC5 or ABCC4.
- heme [cytosol] => heme [extracellular]. HMR_7735, encoded by SLC46A1.
- heme [extracellular] => heme [cytosol]. (reversible), encoded by SLC46A1.
- heme [cytosol] => heme [mitochondria]. HMR_4760, encoded by ABCB6.
- heme [mitochondria] => heme [cytosol]. (reversible), encoded by ABCB6.
- ATP [cytosol] + H2O [cytosol] + heme [cytosol] => ADP [cytosol] + H+ [cytosol] + heme [extracellular] + Pi [cytosol]. Heme Transport by ABCg2, encoded by ABCG2.
- ethanolamine [cytosol] => ethanolamine [extracellular]. HMR_7896, no gene assigned.
- ethanolamine [extracellular] => ethanolamine [cytosol]. (reversible), no gene assigned.
- ITP [cytosol] => ITP [extracellular]. HMR 7898, no gene assigned.
- ITP [extracellular] => ITP [cytosol]. (reversible), no gene assigned.
- dITP [cytosol] => dITP [extracellular]. HMR 7900, no gene assigned.
- dITP [extracellular] => dITP [cytosol]. (reversible), no gene assigned.
- ATP [cytosol] + estrone-glucuronide [cytosol] + H2O [cytosol] => ADP [cytosol] + estrone-glucuronide [extracellular] + Pi [cytosol]. HMR_7964, encoded by ABCC3.
- androsterone-glucuronide [cytosol] + ATP [cytosol] + H2O [cytosol] => ADP [cytosol] + androsterone-glucuronide [extracellular] + Pi [cytosol]. HMR_7967, encoded by ABCC1.
- ATP [cytosol] + etiocholan-3alpha-ol-17-one 3-glucuronide [cytosol] + H2O [cytosol] => ADP [cytosol] + etiocholan-3alpha-ol-17-one 3-glucuronide [extracellular] + Pi [cytosol]. HMR_7982, encoded by ABCC1.
- 16-glucuronide-estriol [cytosol] + ATP [cytosol] + H2O [cytosol] => 16-glucuronide-estriol [extracellular] + ADP [cytosol] + Pi [cytosol]. HMR_7986, encoded by ABCC1.
- 5alpha-dihydrotestosterone-glucuronide [cytosol] + ATP [cytosol] + H2O [cytosol] => 5alpha-dihydrotestosterone-glucuronide [extracellular] + ADP [cytosol] + Pi [cytosol]. HMR_7990, encoded by ABCC1.
- vitamin D2 [cytosol] => vitamin D2 [extracellular]. HMR_7994, no gene assigned.
- vitamin D2 [extracellular] => vitamin D2 [cytosol]. (reversible), no gene assigned.
- vitamin D2 [cytosol] => vitamin D2 [mitochondria]. HMR_7995, no gene assigned.
- vitamin D2 [mitochondria] => vitamin D2 [cytosol]. (reversible), no gene assigned.
- 3,4-dihydroxyphenylethyleneglycol [cytosol] => 3,4-dihydroxyphenylethyleneglycol [extracellular]. HMR_8080, no gene assigned.
- 3,4-dihydroxyphenylethyleneglycol [extracellular] => 3,4-dihydroxyphenylethyleneglycol [cytosol]. (reversible), no gene assigned.
- acetyl-CoA [cytosol] => acetyl-CoA [Golgi apparatus]. HMR_8225, encoded by SLC33A1.
- acetyl-CoA [Golgi apparatus] => acetyl-CoA [cytosol]. (reversible), encoded by SLC33A1.
- acetyl-CoA [cytosol] => acetyl-CoA [endoplasmic reticulum]. Acetyl Coenzyme A Transport, encoded by SLC33A1.
- acetyl-CoA [endoplasmic reticulum] => acetyl-CoA [cytosol]. Acetyl Coenzyme A Transport (reversible), encoded by SLC33A1.
- L-arabinose [cytosol] => L-arabinose [extracellular]. HMR_8340, no gene assigned.
- L-arabinose [extracellular] => L-arabinose [cytosol]. (reversible), no gene assigned.
- acetone [extracellular] + H+ [extracellular] => acetone [cytosol] + H+ [cytosol]. HMR_8364, encoded by SLC16A7 or SLC16A3 or SLC16A1.
- acetone [cytosol] + H+ [inner mitochondria] => acetone [mitochondria] + H+ [mitochondria]. HMR_8365, encoded by SLC16A1.
- acetone [mitochondria] => acetone [extracellular]. Free Diffusion, no gene assigned.
- chitin-component [cytosol] => chitin-component [extracellular]. HMR 8374, no gene assigned.
- chitin-component [extracellular] => chitin-component [cytosol]. (reversible), no gene assigned.
- maltodecaose [cytosol] => maltodecaose [extracellular]. HMR 8567, no gene assigned.
- maltodecaose [extracellular] => maltodecaose [cytosol]. (reversible), no gene assigned.
- maltose [cytosol] => maltose [extracellular]. HMR_8586, encoded by SLC2A3.
- maltose [extracellular] => maltose [cytosol]. (reversible), encoded by SLC2A3.
- ATP [cytosol] + bilirubin-monoglucuronoside [cytosol] + H2O [cytosol] => ADP [cytosol] + bilirubin-monoglucuronoside [extracellular] + Pi [cytosol]. HMR_8633, encoded by ABCC1.
- cytosine [cytosol] => cytosine [extracellular]. HMR_8636, encoded by SLC29A2.
- cytosine [extracellular] => cytosine [cytosol]. (reversible), encoded by SLC29A2.
- dehydroascorbic acid [cytosol] => dehydroascorbic acid [extracellular]. HMR_8846, encoded by SLC2A3 or SLC2A1.
- dehydroascorbic acid [extracellular] => dehydroascorbic acid [cytosol]. (reversible), encoded by SLC2A3 or SLC2A1.
- ATP [cytosol] + H2O [cytosol] + testosterone glucuronide [cytosol] => ADP [cytosol] + Pi [cytosol] + testosterone glucuronide [extracellular]. HMR_8850, encoded by ABCC1.
- 16-hydroxyhexadecanoic acid [cytosol] => 16-hydroxyhexadecanoic acid [extracellular]. HMR_8865, no gene assigned.
- 16-hydroxyhexadecanoic acid [extracellular] => 16-hydroxyhexadecanoic acid [cytosol]. (reversible), no gene assigned.
- D-xylose [cytosol] => D-xylose [extracellular]. HMR_8867, encoded by SLC2A3.
- D-xylose [extracellular] => D-xylose [cytosol]. (reversible), encoded by SLC2A3.
- aflatoxin B1-exo-8,9-epoxide [cytosol] => aflatoxin B1-exo-8,9-epoxide [extracellular]. HMR_8869, no gene assigned.
- aflatoxin B1-exo-8,9-epoxide [extracellular] => aflatoxin B1-exo-8,9-epoxide [cytosol]. (reversible), no gene assigned.
- D-proline [extracellular] + H+ [extracellular] => D-proline [cytosol] + H+ [cytosol]. HMR_8929, encoded by SLC36A1.
- D-proline [cytosol] => D-proline [extracellular]. D-Proline Transport, Extracellular, no gene assigned.
- D-proline [extracellular] => D-proline [cytosol]. D-Proline Transport, Extracellular (reversible), no gene assigned.
- progesterone [cytosol] => progesterone [extracellular]. HMR_8931, no gene assigned.
- progesterone [extracellular] => progesterone [cytosol]. (reversible), no gene assigned.
- XTP [cytosol] => XTP [extracellular]. HMR_9173, no gene assigned.
- XTP [extracellular] => XTP [cytosol]. (reversible), no gene assigned.
- etiocholanolone [cytosol] => etiocholanolone [extracellular]. HMR 9178, no gene assigned.
- etiocholanolone [extracellular] => etiocholanolone [cytosol]. (reversible), no gene assigned.
- etiocholanolone [cytosol] => etiocholanolone [endoplasmic reticulum]. HMR 9177, no gene assigned.
- etiocholanolone [endoplasmic reticulum] => etiocholanolone [cytosol]. (reversible), no gene assigned.
- ATP [cytosol] + etiocholanolone [cytosol] + H2O [cytosol] + 9.4162e-05 prot_P08183 [extracellular] => ADP [cytosol] + etiocholanolone [extracellular] + H+ [cytosol] + Pi [cytosol]. Transport of 3Alpha-Hydroxy-5Beta-Androstan-17-One, Extracellular (No1), encoded by ABCB1.
- ADP-glucose [cytosol] => ADP-glucose [extracellular]. HMR_9183, no gene assigned.
- ADP-glucose [extracellular] => ADP-glucose [cytosol]. (reversible), no gene assigned.
- ADP-mannose [cytosol] => ADP-mannose [extracellular]. HMR 9184, no gene assigned.
- ADP-mannose [extracellular] => ADP-mannose [cytosol]. (reversible), no gene assigned.
- D-ribulose [cytosol] => D-ribulose [extracellular]. HMR 9185, no gene assigned.
- D-ribulose [extracellular] => D-ribulose [cytosol]. (reversible), no gene assigned.
- hyodeoxycholate [cytosol] => hyodeoxycholate [extracellular]. HMR 9188, no gene assigned.
- hyodeoxycholate [extracellular] => hyodeoxycholate [cytosol]. (reversible), no gene assigned.
- hyodeoxycholate [cytosol] => hyodeoxycholate [endoplasmic reticulum]. Bile salt transport (hyodeoxycholic acid), no gene assigned.
- hyodeoxycholate [endoplasmic reticulum] => hyodeoxycholate [cytosol]. Bile salt transport (hyodeoxycholic acid) (reversible), no gene assigned.
- 1-methylnicotinamide [cytosol] => 1-methylnicotinamide [extracellular]. HMR_9618, encoded by SLC22A1.
- 1-methylnicotinamide [extracellular] => 1-methylnicotinamide [cytosol]. (reversible), encoded by SLC22A1.
- coproporphyrin III [cytosol] => coproporphyrin III [extracellular]. HMR_9650, no gene assigned.
- coproporphyrin III [extracellular] => coproporphyrin III [cytosol]. (reversible), no gene assigned.
- ATP [cytosol] + coproporphyrin III [cytosol] + H2O [cytosol] => ADP [cytosol] + coproporphyrin III [extracellular] + H+ [cytosol] + Pi [cytosol]. Transport by Atb Binding Cassette Transporter ABCc2 into Extracellular Space, encoded by ABCB6.
- glycophosphatidylinositol-(GPI)-anchored-protein-precursor [cytosol] => glycophosphatidylinositol-(GPI)-anchored-protein-precursor [extracellular]. HMR_9731, no gene assigned.
- glycophosphatidylinositol-(GPI)-anchored-protein-precursor [extracellular] => glycophosphatidylinositol-(GPI)-anchored-protein-precursor [cytosol]. (reversible), no gene assigned.
- glycophosphatidylinositol-(GPI)-anchored-protein-precursor [cytosol] => glycophosphatidylinositol-(GPI)-anchored-protein-precursor [endoplasmic reticulum]. (reversible), no gene assigned.
- glycophosphatidylinositol-(GPI)-anchored-protein-precursor [endoplasmic reticulum] => glycophosphatidylinositol-(GPI)-anchored-protein-precursor [cytosol]. HMR_9732, no gene assigned.
- D-glucitol [cytosol] => D-glucitol [extracellular]. HMR_4312, encoded by ARCN1 or COPE or COPA or COPB1 or COPG2 or COPG1 or COPB2.
- D-glucitol [extracellular] => D-glucitol [cytosol]. (reversible), encoded by ARCN1 or COPE or COPA or COPB1 or COPG2 or COPG1 or COPB2.
- glycerol [cytosol] => glycerol [mitochondria]. HMR_0446, no gene assigned.
- glycerol [mitochondria] => glycerol [cytosol]. (reversible), no gene assigned.
- 5(S)-HPETE [cytosol] => 5(S)-HPETE [mitochondria]. HMR 0962, no gene assigned.
- 5(S)-HPETE [mitochondria] => 5(S)-HPETE [cytosol]. (reversible), no gene assigned.
- 5-oxo-(6E)-12-epi-LTB4 [cytosol] => 5-oxo-(6E)-12-epi-LTB4 [mitochondria]. HMR_1187, no gene assigned.
- 5-oxo-(6E)-12-epi-LTB4 [mitochondria] => 5-oxo-(6E)-12-epi-LTB4 [cytosol]. (reversible), no gene assigned.
- 5-oxo-(6E)-12-epi-LTB4 [cytosol] => 5-oxo-(6E)-12-epi-LTB4 [peroxisome]. HMR_1188, no gene assigned.
- 5-oxo-(6E)-12-epi-LTB4 [peroxisome] => 5-oxo-(6E)-12-epi-LTB4 [cytosol]. (reversible), no gene assigned.
- 20-COOH-10,11-dihydro-LTB4 [cytosol] => 20-COOH-10,11-dihydro-LTB4 [mitochondria]. HMR 1243, no gene assigned.
- 20-COOH-10,11-dihydro-LTB4 [mitochondria] => 20-COOH-10,11-dihydro-LTB4 [cytosol]. (reversible), no gene assigned.
- 20-COOH-10,11-dihydro-LTB4 [cytosol] => 20-COOH-10,11-dihydro-LTB4 [peroxisome]. HMR 1242, no gene assigned.
- 20-COOH-10,11-dihydro-LTB4 [peroxisome] => 20-COOH-10,11-dihydro-LTB4 [cytosol]. (reversible), no gene assigned.
- cholesterol-STAR [cytosol] => cholesterol-STAR [mitochondria]. HMR_1925, no gene assigned.
- cholesterol-STAR [mitochondria] => cholesterol-STAR [cytosol]. (reversible), no gene assigned.
- pregnenolone [cytosol] => pregnenolone [mitochondria]. HMR_1936, no gene assigned.
- pregnenolone [mitochondria] => pregnenolone [cytosol]. (reversible), no gene assigned.
- ATP [cytosol] + H2O [cytosol] + pregnenolone [cytosol] + 9.4162e-05 prot_P08183 [extracellular] => ADP [cytosol] + H+ [cytosol] + Pi [cytosol] + pregnenolone [extracellular]. Transport of Pregnenolone, Extracellular (No1), encoded by ABCB1.
- 2-methyl-3-oxopropanoate [cytosol] => 2-methyl-3-oxopropanoate [mitochondria]. HMR_3762, no gene assigned.
- 2-methyl-3-oxopropanoate [mitochondria] => 2-methyl-3-oxopropanoate [cytosol]. (reversible), no gene assigned.
- L-glutamate 5-semialdehyde [cytosol] => L-glutamate 5-semialdehyde [mitochondria]. HMR_3818, no gene assigned.
- L-glutamate 5-semialdehyde [mitochondria] => L-glutamate 5-semialdehyde [cytosol]. (reversible), no gene assigned.
- nicotinamide D-ribonucleotide [cytosol] => nicotinamide D-ribonucleotide [mitochondria]. HMR 4266, no gene assigned.
- nicotinamide D-ribonucleotide [mitochondria] => nicotinamide D-ribonucleotide [cytosol]. (reversible), no gene assigned.
- nicotinamide D-ribonucleotide [cytosol] => nicotinamide D-ribonucleotide [nucleus]. HMR_8789, no gene assigned.
- nicotinamide D-ribonucleotide [nucleus] => nicotinamide D-ribonucleotide [cytosol]. (reversible), no gene assigned.
- pantetheine [cytosol] => pantetheine [mitochondria]. HMR_4720, no gene assigned.
- pantetheine [mitochondria] => pantetheine [cytosol]. (reversible), no gene assigned.
- N-pantothenoylcysteine [cytosol] => N-pantothenoylcysteine [mitochondria]. HMR_4729, no gene assigned.
- N-pantothenoylcysteine [mitochondria] => N-pantothenoylcysteine [cytosol]. (reversible), no gene assigned.
- 5-aminolevulinate [cytosol] => 5-aminolevulinate [mitochondria]. HMR_4743, no gene assigned.
- 5-aminolevulinate [mitochondria] => 5-aminolevulinate [cytosol]. (reversible), no gene assigned.
- protoporphyrin [cytosol] => protoporphyrin [mitochondria]. HMR 4756, encoded by ABCB6.
- protoporphyrin [mitochondria] => protoporphyrin [cytosol]. (reversible), encoded by ABCB6.
- ATP [cytosol] + H2O [cytosol] + protoporphyrin [cytosol] => ADP [cytosol] + H+ [cytosol] + Pi [cytosol] + protoporphyrin [extracellular]. Transport by ABCg2 into Extracellular Space (EC 3.6.3.44), encoded by ABCG2.
- cholesterol [lysosome] => cholesterol [mitochondria]. HMR_5046, encoded by STARD3.
- cholesterol [mitochondria] => cholesterol [lysosome]. (reversible), encoded by STARD3.
- cholesterol [lysosome] => cholesterol [cytosol]. (reversible), encoded by HDLBP or NPC1.
- cholesterol [cytosol] => cholesterol [lysosome]. HMR_1917, encoded by HDLBP or NPC1.
- cholesterol [cytosol] => cholesterol [Golgi apparatus]. HMR 1916, encoded by HDLBP or NPC1.
- ATP [cytosol] + cholesterol [Golgi apparatus] + H2O [cytosol] => ADP [cytosol] + cholesterol [cytosol] + Pi [cytosol]. HMR_8661, encoded by ABCA1.
- ATP [cytosol] + cholesterol [cytosol] + H2O [cytosol] => ADP [cytosol] + cholesterol [extracellular] + H+ [cytosol] + Pi [cytosol]. Cholesterol Efflux (ATP Depedent), encoded by ABCA1.
- ATP [cytosol] + cholesterol [Golgi apparatus] + H2O [cytosol] => ADP [cytosol] + cholesterol [cytosol] + H+ [cytosol] + Pi [cytosol]. Cholesterol Efflux (ATP Depedent), Golgi Apparatus (EC 2.8.2.2), encoded by ABCA1.
- cholesterol [Golgi apparatus] => cholesterol [cytosol]. (reversible), encoded by HDLBP or NPC1.
- apocytochrome-C [cytosol] => apocytochrome-C [mitochondria]. HMR_5227, no gene assigned.
- apocytochrome-C [mitochondria] => apocytochrome-C [cytosol]. (reversible), no gene assigned.
- 2-oxobutyrate [cytosol] + H+ [cytosol] => 2-oxobutyrate [mitochondria] + H+ [mitochondria]. HMR_5348, encoded by SLC16A6 or SLC16A7 or SLC16A3 or SLC16A1 or SLC16A4 or SLC16A5.
- 2-oxobutyrate [mitochondria] + H+ [inner mitochondria] => 2-oxobutyrate [cytosol] + H+ [mitochondria]. HMR_5349, encoded by SLC16A6 or SLC16A7 or SLC16A3 or SLC16A1 or SLC16A4 or SLC16A5.
- 2-oxobutyrate [cytosol] + H+ [cytosol] => H+ [extracellular] + 2-oxobutyrate [extracellular]. Transport by Monocarboxylate Transporter-2 into Extracellular Space (reversible), encoded by SLC16A7.
- H+ [extracellular] + 2-oxobutyrate [extracellular] => 2-oxobutyrate [cytosol] + H+ [cytosol]. Transport by Monocarboxylate Transporter-2 into Extracellular Space, encoded by SLC16A7.
- ATP [mitochondria] + dADP [cytosol] => ATP [cytosol] + dADP [mitochondria]. HMR_6332, encoded by SLC25A19.
- dADP [mitochondria] + dCDP [cytosol] => dADP [cytosol] + dCDP [mitochondria]. HMR_7804, encoded by SLC25A19.
- ADP [mitochondria] + dADP [cytosol] => ADP [cytosol] + dADP [mitochondria]. HMR_6335, encoded by SLC25A19.
- dADP [mitochondria] + dGDP [cytosol] => dADP [cytosol] + dGDP [mitochondria]. HMR_7806, encoded by SLC25A19.
- dADP [cytosol] + dUDP [mitochondria] => dADP [mitochondria] + dUDP [cytosol]. HMR_7812, encoded by SLC25A19.
- dADP [mitochondria] + dUTP [cytosol] => dADP [cytosol] + dUTP [mitochondria]. HMR_7831, encoded by SLC25A19.
- dADP [cytosol] + dTDP [mitochondria] => dADP [mitochondria] + dTDP [cytosol]. HMR_7820, encoded by SLC25A19.
- dADP [mitochondria] + dTTP [cytosol] => dADP [cytosol] + dTTP [mitochondria]. HMR_7838, encoded by SLC25A19.
- dADP [cytosol] + dCDP [mitochondria] => dADP [mitochondria] + dCDP [cytosol]. (reversible), encoded by SLC25A19.
- dADP [mitochondria] + dCTP [cytosol] => dADP [cytosol] + dCTP [mitochondria]. HMR_7844, encoded by SLC25A19.
- dADP [cytosol] + dGDP [mitochondria] => dADP [mitochondria] + dGDP [cytosol]. (reversible), encoded by SLC25A19.
- dADP [mitochondria] + dGTP [cytosol] => dADP [cytosol] + dGTP [mitochondria]. HMR_7847, encoded by SLC25A19.
- dADP [mitochondria] + dATP [cytosol] => dADP [cytosol] + dATP [mitochondria]. HMR_7854, encoded by SLC25A19.
- dADP [mitochondria] + dUDP [cytosol] => dADP [cytosol] + dUDP [mitochondria]. (reversible), encoded by SLC25A19.
- dTDP [cytosol] + dUDP [mitochondria] => dTDP [mitochondria] + dUDP [cytosol]. HMR_7808, encoded by SLC25A19.
- dGDP [cytosol] + dTDP [mitochondria] => dGDP [mitochondria] + dTDP [cytosol]. HMR_7818, encoded by SLC25A19.
- dGDP [mitochondria] + dUTP [cytosol] => dGDP [cytosol] + dUTP [mitochondria]. HMR_7829, encoded by SLC25A19.
- ATP [mitochondria] + dGDP [cytosol] => ATP [cytosol] + dGDP [mitochondria]. HMR_6333, encoded by SLC25A19.
- dGDP [mitochondria] + dTTP [cytosol] => dGDP [cytosol] + dTTP [mitochondria]. HMR_7837, encoded by SLC25A19.
- ADP [mitochondria] + dGDP [cytosol] => ADP [cytosol] + dGDP [mitochondria]. HMR_6336, encoded by SLC25A19.
- dCTP [cytosol] + dGDP [mitochondria] => dCTP [mitochondria] + dGDP [cytosol]. HMR_7843, encoded by SLC25A19.
- dGDP [cytosol] + dUDP [mitochondria] => dGDP [mitochondria] + dUDP [cytosol]. HMR_7810, encoded by SLC25A19.
- dGDP [mitochondria] + dGTP [cytosol] => dGDP [cytosol] + dGTP [mitochondria]. HMR_7851, encoded by SLC25A19.
- dCDP [mitochondria] + dGDP [cytosol] => dCDP [cytosol] + dGDP [mitochondria]. HMR_7824, encoded by SLC25A19.
- dCDP [cytosol] + dUDP [mitochondria] => dCDP [mitochondria] + dUDP [cytosol]. HMR_7814, encoded by SLC25A19.
- dATP [cytosol] + dCDP [mitochondria] => dATP [mitochondria] + dCDP [cytosol]. HMR_7830, encoded by SLC25A19.
- dCDP [cytosol] + dTDP [mitochondria] => dCDP [mitochondria] + dTDP [cytosol]. HMR_7822, encoded by SLC25A19.
- dCDP [mitochondria] + dUTP [cytosol] => dCDP [cytosol] + dUTP [mitochondria]. HMR_7832, encoded by SLC25A19.
- ADP [mitochondria] + dCDP [cytosol] => ADP [cytosol] + dCDP [mitochondria]. HMR_7825, encoded by SLC25A19.
- dCDP [mitochondria] + dTTP [cytosol] => dCDP [cytosol] + dTTP [mitochondria]. HMR_7840, encoded by SLC25A19.
- ATP [mitochondria] + dCDP [cytosol] => ATP [cytosol] + dCDP [mitochondria]. HMR_7826, encoded by SLC25A19.
- dCDP [mitochondria] + dCTP [cytosol] => dCDP [cytosol] + dCTP [mitochondria]. HMR_7841, encoded by SLC25A19.
- dCDP [cytosol] + dGDP [mitochondria] => dCDP [mitochondria] + dGDP [cytosol]. (reversible), encoded by SLC25A19.
- dCDP [mitochondria] + dGTP [cytosol] => dCDP [cytosol] + dGTP [mitochondria]. HMR_7852, encoded by SLC25A19.
- dCDP [mitochondria] + dUDP [cytosol] => dCDP [cytosol] + dUDP [mitochondria]. (reversible), encoded by SLC25A19.
- dUDP [mitochondria] + dUTP [cytosol] => dUDP [cytosol] + dUTP [mitochondria]. HMR_7828, encoded by SLC25A19.
- ATP [mitochondria] + dUDP [cytosol] => ATP [cytosol] + dUDP [mitochondria]. HMR_6334, encoded by SLC25A19.
- dTTP [cytosol] + dUDP [mitochondria] => dTTP [mitochondria] + dUDP [cytosol]. HMR_7835, encoded by SLC25A19.
- ADP [mitochondria] + dUDP [cytosol] => ADP [cytosol] + dUDP [mitochondria]. HMR_6337, encoded by SLC25A19.
- dATP [cytosol] + dUDP [mitochondria] => dATP [mitochondria] + dUDP [cytosol]. HMR_7839, encoded by SLC25A19.
- dTDP [mitochondria] + dUDP [cytosol] => dTDP [cytosol] + dUDP [mitochondria]. (reversible), encoded by SLC25A19.
- ATP [mitochondria] + dTDP [cytosol] => ATP [cytosol] + dTDP [mitochondria]. HMR_7815, encoded by SLC25A19.
- dTDP [mitochondria] + dUTP [cytosol] => dTDP [cytosol] + dUTP [mitochondria]. HMR_7827, encoded by SLC25A19.
- ADP [mitochondria] + dTDP [cytosol] => ADP [cytosol] + dTDP [mitochondria]. HMR_7816, encoded by SLC25A19.
- dTDP [mitochondria] + dTTP [cytosol] => dTDP [cytosol] + dTTP [mitochondria]. HMR_7836, encoded by SLC25A19.
- dGDP [mitochondria] + dTDP [cytosol] => dGDP [cytosol] + dTDP [mitochondria]. (reversible), encoded by SLC25A19.
- dATP [cytosol] + dTDP [mitochondria] => dATP [mitochondria] + dTDP [cytosol]. HMR_7848, encoded by SLC25A19.
- dADP [mitochondria] + dTDP [cytosol] => dADP [cytosol] + dTDP [mitochondria]. (reversible), encoded by SLC25A19.
- dGTP [cytosol] + dTDP [mitochondria] => dGTP [mitochondria] + dTDP [cytosol]. HMR_7850, encoded by SLC25A19.
- dCDP [mitochondria] + dTDP [cytosol] => dCDP [cytosol] + dTDP [mitochondria]. (reversible), encoded by SLC25A19.
- dCTP [cytosol] + dUDP [mitochondria] => dCTP [mitochondria] + dUDP [cytosol]. HMR_7842, encoded by SLC25A19.
- dGDP [mitochondria] + dUDP [cytosol] => dGDP [cytosol] + dUDP [mitochondria]. (reversible), encoded by SLC25A19.
- dGTP [cytosol] + dUDP [mitochondria] => dGTP [mitochondria] + dUDP [cytosol]. HMR_7849, encoded by SLC25A19.
- dATP [cytosol] + dGDP [mitochondria] => dATP [mitochondria] + dGDP [cytosol]. HMR_7853, encoded by SLC25A19.
- 3-carboxy-alpha-chromanol [cytosol] => 3-carboxy-alpha-chromanol [mitochondria]. HMR_6438, no gene assigned.
- 3-carboxy-alpha-chromanol [mitochondria] => 3-carboxy-alpha-chromanol [cytosol]. (reversible), no gene assigned.
- all-trans-decaprenyl-diphosphate [cytosol] => all-trans-decaprenyl-diphosphate [mitochondria]. HMR_6902, no gene assigned.
- all-trans-decaprenyl-diphosphate [mitochondria] => all-trans-decaprenyl-diphosphate [cytosol]. (reversible), no gene assigned.
- acetaldehyde [cytosol] => acetaldehyde [mitochondria]. HMR_8356, no gene assigned.
- acetaldehyde [mitochondria] => acetaldehyde [cytosol]. (reversible), no gene assigned.
- dimethylglycine [cytosol] => dimethylglycine [mitochondria]. HMR_8438, no gene assigned.
- dimethylglycine [mitochondria] => dimethylglycine [cytosol]. (reversible), no gene assigned.
- lactaldehyde [cytosol] => lactaldehyde [mitochondria]. HMR 8505, no gene assigned.
- lactaldehyde [mitochondria] => lactaldehyde [cytosol]. (reversible), no gene assigned.
- (R)-S-lactoylglutathione [cytosol] => (R)-S-lactoylglutathione [mitochondria]. HMR 8510, no gene assigned.
- (R)-S-lactoylglutathione [mitochondria] => (R)-S-lactoylglutathione [cytosol]. (reversible), no gene assigned.
- indole-3-acetaldehyde [cytosol] => indole-3-acetaldehyde [mitochondria]. HMR_8562, no gene assigned.
- indole-3-acetaldehyde [mitochondria] => indole-3-acetaldehyde [cytosol]. (reversible), no gene assigned.
- hydroxypyruvate [cytosol] => hydroxypyruvate [mitochondria]. HMR 8776, no gene assigned.
- hydroxypyruvate [mitochondria] => hydroxypyruvate [cytosol]. (reversible), no gene assigned.
- imidazole-4-acetaldehyde [cytosol] => imidazole-4-acetaldehyde [mitochondria]. HMR_8785, no gene assigned.
- imidazole-4-acetaldehyde [mitochondria] => imidazole-4-acetaldehyde [cytosol]. (reversible), no gene assigned.
- leukotriene B4 [cytosol] => leukotriene B4 [peroxisome]. HMR 1104, no gene assigned.
- leukotriene B4 [peroxisome] => leukotriene B4 [cytosol]. (reversible), no gene assigned.
- leukotriene B4 [cytosol] => leukotriene B4 [endoplasmic reticulum]. HMR_8915, no gene assigned.
- leukotriene B4 [endoplasmic reticulum] => leukotriene B4 [cytosol]. (reversible), no gene assigned.
- (R)-mevalonate [cytosol] => (R)-mevalonate [peroxisome]. HMR_1443, encoded by SLC16A1.
- (R)-mevalonate [peroxisome] => (R)-mevalonate [cytosol]. (reversible), encoded by SLC16A1.
- (R)-mevalonate [cytosol] => (R)-mevalonate [extracellular]. Transport of (R)-Mevalonate, no gene assigned.
- (R)-mevalonate [extracellular] => (R)-mevalonate [cytosol]. Transport of (R)-Mevalonate (reversible), no gene assigned.
- (6Z,9Z,12Z,15Z,18Z)-tetracosapentaenoyl-CoA [cytosol] => (6Z,9Z,12Z,15Z,18Z)-tetracosapentaenoyl-CoA [peroxisome]. HMR_2407, encoded by ABCD1.
- (6Z,9Z,12Z,15Z,18Z)-tetracosapentaenoyl-CoA [peroxisome] => (6Z,9Z,12Z,15Z,18Z)-tetracosapentaenoyl-CoA [cytosol]. (reversible), encoded by ABCD1.
- (6Z,9Z,12Z,15Z,18Z,21Z)-tetracosahexaenoyl-CoA [cytosol] => (6Z,9Z,12Z,15Z,18Z,21Z)-tetracosahexaenoyl-CoA [peroxisome]. HMR_2509, encoded by ABCD1.
- (6Z,9Z,12Z,15Z,18Z,21Z)-tetracosahexaenoyl-CoA [peroxisome] => (6Z,9Z,12Z,15Z,18Z,21Z)-tetracosahexaenoyl-CoA [cytosol]. (reversible), encoded by ABCD1.
- tricosanoyl-CoA [cytosol] => tricosanoyl-CoA [peroxisome]. HMR 3018, encoded by ABCD1.
- tricosanoyl-CoA [peroxisome] => tricosanoyl-CoA [cytosol]. (reversible), encoded by ABCD1.
- 12,15,18,21-tetracosatetraenoyl-CoA [cytosol] => 12,15,18,21-tetracosatetraenoyl-CoA [peroxisome]. HMR 3021, encoded by ABCD1.
- 12,15,18,21-tetracosatetraenoyl-CoA [peroxisome] => 12,15,18,21-tetracosatetraenoyl-CoA [cytosol]. (reversible), encoded by ABCD1.